2702.108 (emmamglass/bacterialvaginosis_interactions): Valine, leucine and isoleucine degradation
Organism: Gardnerella vaginalis
4 reactions and 3 genes.
The model file names no subsystems; reactions are grouped by the subsystem or pathway that their identifiers have in BiGG, VMH, KEGG or MetaCyc, so a group may be only a fragment of its pathway.
Gene identifiers with a prefix, such as gvh:HMPREF9231_0304, appear to be sequence matches in KEGG and can belong to other species.

1. Propionyl-Coa Carboxylase (rxn20619_c), EC 6.4.1.3
   ATP + Propionyl-CoA + H2CO3 → D-methylmalonyl-CoA + ADP + Phosphate + H+  (cytosol)
   Genes: gvh:HMPREF9231_0304 or gva:HMPREF0424_1199

2. Valine Transaminase (rxn38055_c), EC 2.6.1.42, 2.6.1.6
   2-Oxoglutarate + L-Valine ⇌ L-Glutamate + 3-Methyl-2-oxobutanoate  (cytosol)
   Genes: gva:HMPREF0424_0858

3. Isoleucine Transaminase (rxn38053_c), EC 2.6.1.42
   L-Isoleucine + 2-Oxoglutarate ⇌ 3MOP + L-Glutamate  (cytosol)
   Genes: gva:HMPREF0424_0858

4. BRANCHED-CHAINAMINOTRANSFERLEU-RXN (rxn38054_c), EC 2.6.1.42, 2.6.1.6, 2.6.1.67
   L-Leucine + 2-Oxoglutarate ⇌ 4MOP + L-Glutamate  (cytosol)
   Genes: gva:HMPREF0424_0858